Organism: Pseudomonas aeruginosa PAO1
Source: PAMDB

Proteins
Glycerol-3-phosphate acyltransferase (plsB, PA3673); Phosphatidylserine decarboxylase proenzyme (psd, PA4957)

Metabolites
Coenzyme A; Dihydroxyacetone phosphate; L-Serine; Carbon dioxide; NADP; NADPH; Pyrophosphate; CDP-DG(18:0/18:1(9Z)); DG(18:0/18:1(9Z)/0:0); Hydrogen Ion; PE(18:0/18:1(9Z)); Cytidine triphosphate; Cytidine monophosphate; Glycerol 3-phosphate; Stearoyl-CoA

Pathway: phospholipid biosynthesis (PE(18:0/18:1(9Z)))